A KEGG organism pathway
Organism: Cervus canadensis (wapiti) (Eukaryotes > Animals > Mammals > Artiodactyla) (part 4 of 15)
Projected from a reference pathway through KEGG orthologs, so not all of it need apply to this organism.

[Reaction sequence 28]
1) Acetyl-CoA <=> Acetoacetyl-CoA. Reaction R00238 (ACAT2, ACAT1, ACAA2, HADHB, ACAA1), as in step 28 of reaction sequence 2.
2) Acetoacetyl-CoA + Acetyl-CoA <=> (S)-3-Hydroxy-3-methylglutaryl-CoA. (S)-3-Hydroxy-3-methylglutaryl-CoA + CoA <=> Acetyl-CoA + H2O + Acetoacetyl-CoA (R01978, EC 2.3.3.10). Catalysed by hydroxymethylglutaryl-CoA synthase: HMGCS2 (122435326), HMGCS1 (122454267).
3) (S)-3-Hydroxy-3-methylglutaryl-CoA <=> (R)-Mevalonate. (R)-Mevalonate + CoA + 2 NADP+ <=> (S)-3-Hydroxy-3-methylglutaryl-CoA + 2 NADPH + 2 H+ (R02082, EC 1.1.1.34). Catalysed by hydroxymethylglutaryl-CoA reductase (NADPH): HMGCR (122442980).
4) (R)-Mevalonate <=> (R)-5-Phosphomevalonate. ATP + (R)-Mevalonate <=> ADP + (R)-5-Phosphomevalonate (R02245, EC 2.7.1.36). Catalysed by mevalonate kinase: MVK (122422281).
5) (R)-5-Phosphomevalonate <=> (R)-5-Diphosphomevalonate. ATP + (R)-5-Phosphomevalonate <=> ADP + (R)-5-Diphosphomevalonate (R03245, EC 2.7.4.2). Catalysed by phosphomevalonate kinase: PMVK (122432883).
6) (R)-5-Diphosphomevalonate <=> Isopentenyl diphosphate. ATP + (R)-5-Diphosphomevalonate <=> ADP + Orthophosphate + Isopentenyl diphosphate + CO2 (R01121, EC 4.1.1.33). Catalysed by diphosphomevalonate decarboxylase: MVD (122420815).
7) Isopentenyl diphosphate <=> Dimethylallyl diphosphate (R01123, EC 5.3.3.2). Catalysed by isopentenyl-diphosphate Delta-isomerase: IDI1 (122448037).

[Reaction sequence 29]
1) Cholesterol <=> 20alpha-Hydroxycholesterol. Cholesterol + Oxygen + 2 H+ + 2 Reduced adrenal ferredoxin <=> 20alpha-Hydroxycholesterol + H2O + 2 Oxidized adrenal ferredoxin (R01454, EC 1.14.15.6). Catalysed by cholesterol monooxygenase (side-chain-cleaving): 122455135.
2) 20alpha-Hydroxycholesterol <=> 20alpha,22beta-Dihydroxycholesterol. 20alpha-Hydroxycholesterol + Oxygen + 2 Reduced adrenal ferredoxin + 2 H+ <=> 20alpha,22beta-Dihydroxycholesterol + H2O + 2 Oxidized adrenal ferredoxin (R04854, EC 1.14.15.6). Catalysed by cholesterol monooxygenase (side-chain-cleaving): 122455135.
3) From the substrate of step 1: Cholesterol <=> 22(R)-Hydroxycholesterol. Cholesterol + Oxygen + 2 Reduced adrenal ferredoxin + 2 H+ <=> 22(R)-Hydroxycholesterol + H2O + 2 Oxidized adrenal ferredoxin (R02723, EC 1.14.15.6). Catalysed by cholesterol monooxygenase (side-chain-cleaving): 122455135.
4) 22(R)-Hydroxycholesterol <=> 20alpha,22beta-Dihydroxycholesterol. 22(R)-Hydroxycholesterol + Oxygen + 2 Reduced adrenal ferredoxin + 2 H+ <=> 20alpha,22beta-Dihydroxycholesterol + H2O + 2 Oxidized adrenal ferredoxin (R04855, EC 1.14.15.6). Catalysed by cholesterol monooxygenase (side-chain-cleaving): 122455135.
5) 20alpha,22beta-Dihydroxycholesterol <=> Pregnenolone. 20alpha,22beta-Dihydroxycholesterol + Oxygen + 2 Reduced adrenal ferredoxin + 2 H+ <=> 4-Methylpentanal + Pregnenolone + 2 H2O + 2 Oxidized adrenal ferredoxin (R03933, EC 1.14.15.6). Catalysed by cholesterol monooxygenase (side-chain-cleaving): 122455135.
6) Pregnenolone <=> Progesterone. Pregnenolone + NAD+ <=> Progesterone + NADH + H+ (R02216, EC 1.1.1.145, 5.3.3.1). Catalysed by 3beta-hydroxy-Delta5-steroid dehydrogenase / steroid Delta-isomerase: 122435367.

[Reaction sequence 30]
1) Pregnenolone <=> 17alpha-Hydroxypregnenolone. Reaction R03783 (122445953, 122446740), as in step 1 of reaction sequence 24.
2) 17alpha-Hydroxypregnenolone <=> Dehydroepiandrosterone. 17alpha-Hydroxypregnenolone + [Reduced NADPH---hemoprotein reductase] + Oxygen <=> Dehydroepiandrosterone + Acetate + [Oxidized NADPH---hemoprotein reductase] + H2O (R08517, EC 1.14.14.32). Catalysed by steroid 17alpha-monooxygenase / 17alpha-hydroxyprogesterone deacetylase: 122445953, 122446740.
3) Dehydroepiandrosterone <=> Androstenedione. Dehydroepiandrosterone + NAD+ <=> Androstenedione + NADH + H+ (R01837, EC 1.1.1.145, 5.3.3.1). Catalysed by 3beta-hydroxy-Delta5-steroid dehydrogenase / steroid Delta-isomerase: 122435367.
4) Androstenedione <=> 19-Hydroxyandrost-4-ene-3,17-dione. Androstenedione + [Reduced NADPH---hemoprotein reductase] + Oxygen <=> 19-Hydroxyandrost-4-ene-3,17-dione + [Oxidized NADPH---hemoprotein reductase] + H2O (R01840, EC 1.14.14.14). Catalysed by aromatase: 122443608.
5) 19-Hydroxyandrost-4-ene-3,17-dione <=> 19-Oxoandrost-4-ene-3,17-dione. 19-Hydroxyandrost-4-ene-3,17-dione + [Reduced NADPH---hemoprotein reductase] + Oxygen <=> 19-Oxoandrost-4-ene-3,17-dione + [Oxidized NADPH---hemoprotein reductase] + 2 H2O (R04759, EC 1.14.14.14). Catalysed by aromatase: 122443608.
6) 19-Oxoandrost-4-ene-3,17-dione <=> Estrone. 19-Oxoandrost-4-ene-3,17-dione + Oxygen + [Reduced NADPH---hemoprotein reductase] <=> Estrone + Formate + [Oxidized NADPH---hemoprotein reductase] + H2O (R02351, EC 1.14.14.14). Catalysed by aromatase: 122443608.

[Reaction sequence 31]
1) Uracil <=> 5,6-Dihydrouracil. 5,6-Dihydrouracil + NADP+ <=> Uracil + NADPH + H+ (R00978, EC 1.3.1.2). Catalysed by dihydropyrimidine dehydrogenase (NADP+): DPYD (122436655).
2) 5,6-Dihydrouracil <=> 3-Ureidopropionate. 5,6-Dihydrouracil + H2O <=> 3-Ureidopropionate (R02269, EC 3.5.2.2). Catalysed by dihydropyrimidinase: DPYS (122451118).
3) 3-Ureidopropionate <=> beta-Alanine. 3-Ureidopropionate + H2O <=> beta-Alanine + CO2 + Ammonia (R00905, EC 3.5.1.6). Catalysed by beta-ureidopropionase: UPB1 (122419748).
4) New starting compound: Thymine <=> (R)-5,6-Dihydrothymine. (R)-5,6-Dihydrothymine + NADP+ <=> Thymine + NADPH + H+ (R01415, EC 1.3.1.2). Catalysed by dihydropyrimidine dehydrogenase (NADP+): DPYD.
5) (R)-5,6-Dihydrothymine <=> (R)-3-Ureidoisobutyrate. (R)-5,6-Dihydrothymine + H2O <=> (R)-3-Ureidoisobutyrate (R03055, EC 3.5.2.2). Catalysed by dihydropyrimidinase: DPYS.
6) (R)-3-Ureidoisobutyrate <=> (R)-3-Amino-2-methylpropanoate. (R)-3-Ureidoisobutyrate + H2O <=> (R)-3-Amino-2-methylpropanoate + CO2 + Ammonia (R04666, EC 3.5.1.6). Catalysed by beta-ureidopropionase: UPB1.

[Reaction sequence 32]
1) [Protein]-L-serine + UDP-N-acetyl-D-galactosamine <=> Tn antigen. UDP-N-acetyl-D-galactosamine + [Protein]-L-serine <=> UDP + Tn antigen (R05907, EC 2.4.1.41). Catalysed by polypeptide N-acetylgalactosaminyltransferase: GALNT8 (122423120), GALNT1 (122425748), 122427243, GALNT6 (122427328), 122428888, GALNT17 (122433415), GALNTL5 (122438022), 122438893, GALNT10 (122439662), GALNT14 (122441896), GALNT16 (122443794), GALNT15 (122445513), GALNT2 (122446687), GALNT18 (122449867), GALNT7 (122452848), GALNT12 (122453105), GALNTL6 (122453221), GALNT5 (122453657), GALNT3 (122453773), GALNT13 (122453875), GALNT9 (122454220).
2) Tn antigen <=> Thomsen-Friedenreich antigen. UDP-D-galactose + Tn antigen <=> UDP + Thomsen-Friedenreich antigen (R05908, EC 2.4.1.122). Catalysed by glycoprotein-N-acetylgalactosamine 3-beta-galactosyltransferase: C1GALT1 (122438126); C1GALT1-specific chaperone 1: C1GALT1C1 (122435389), C1GALT1C1L (122441298), 122445189.
3) Thomsen-Friedenreich antigen <=> (Gal)1 (GalNAc)1 (GlcNAc)1 (Ser/Thr)1. UDP-N-acetyl-D-glucosamine + Thomsen-Friedenreich antigen <=> UDP + G00025 (R05912, EC 2.4.1.102). Catalysed by beta-1,3-galactosyl-O-glycosyl-glycoprotein beta-1,6-N-acetylglucosaminyltransferase: 122420261, GCNT1 (122452853); N-acetylglucosaminyltransferase 3, mucin type: GCNT3 (122443539); beta-1,6-N-acetylglucosaminyltransferase 4: GCNT4 (122442976).
4) From the product of step 1: Tn antigen <=> (GalNAc)1 (GlcNAc)1 (Ser/Thr)1. UDP-N-acetyl-D-glucosamine + Tn antigen <=> UDP + G00028 (R05909, EC 2.4.1.147). Catalysed by acetylgalactosaminyl-O-glycosyl-glycoprotein beta-1,3-N-acetylglucosaminyltransferase: B3GNT6 (122450216).
5) (GalNAc)1 (GlcNAc)1 (Ser/Thr)1 <=> (GalNAc)1 (GlcNAc)2 (Ser/Thr)1. UDP-N-acetyl-D-glucosamine + G00028 <=> UDP + G00029 (R05915, EC 2.4.1.148). Catalysed by N-acetylglucosaminyltransferase 3, mucin type: GCNT3.
6) From the product of step 1: Tn antigen <=> (GalNAc)1 (GlcNAc)1 (Ser/Thr)1. UDP-N-acetyl-D-glucosamine + Tn antigen <=> UDP + G00031 (R05910, EC 2.4.1.102). Catalysed by beta-1,3-galactosyl-O-glycosyl-glycoprotein beta-1,6-N-acetylglucosaminyltransferase: 122420261, GCNT1.

[Reaction sequence 33]
1) L-Tyrosine <=> 3-(4-Hydroxyphenyl)pyruvate. L-Tyrosine + 2-Oxoglutarate <=> 3-(4-Hydroxyphenyl)pyruvate + L-Glutamate (R00734, EC 2.6.1.1, 2.6.1.5). Catalysed by tyrosine aminotransferase: TAT; aspartate aminotransferase, cytoplasmic: GOT1L1 (122432603), GOT1 (122446100), 122446696; aspartate aminotransferase, mitochondrial: GOT2 (122420717). Alternatively: L-Tyrosine + H2O + Oxygen <=> 3-(4-Hydroxyphenyl)pyruvate + Ammonia + Hydrogen peroxide (R00729, EC 1.4.3.2). Catalysed by L-amino-acid oxidase: IL4I1 (122420530), 122429212.
2) 3-(4-Hydroxyphenyl)pyruvate <=> Homogentisate. 3-(4-Hydroxyphenyl)pyruvate + Oxygen <=> Homogentisate + CO2 (R02521, EC 1.13.11.27). Catalysed by 4-hydroxyphenylpyruvate dioxygenase: HPD (122423883).
3) Homogentisate <=> 4-Maleylacetoacetate. Homogentisate + Oxygen <=> 4-Maleylacetoacetate (R02519, EC 1.13.11.5). Catalysed by homogentisate 1,2-dioxygenase: HGD (122445597).
4) 4-Maleylacetoacetate <=> 4-Fumarylacetoacetate (R03181, EC 5.2.1.2). Catalysed by maleylacetoacetate isomerase: GSTZ1 (122443905).
5) 4-Fumarylacetoacetate <=> Acetoacetate + Fumarate. Acetoacetate + Fumarate <=> 4-Fumarylacetoacetate + H2O (R01364, EC 3.7.1.2). Catalysed by fumarylacetoacetase: FAH (122455301).

[Reaction sequence 34]
1) GTP <=> Formamidopyrimidine nucleoside triphosphate. GTP + H2O <=> Formamidopyrimidine nucleoside triphosphate (R00428, EC 3.5.4.16). Catalysed by GTP cyclohydrolase IA: GCH1 (122443669).
2) Formamidopyrimidine nucleoside triphosphate <=> 2,5-Diaminopyrimidine nucleoside triphosphate. Formamidopyrimidine nucleoside triphosphate + H2O <=> 2,5-Diaminopyrimidine nucleoside triphosphate + Formate (R05046, EC 3.5.4.16). Catalysed by GTP cyclohydrolase IA: GCH1.
3) 2,5-Diaminopyrimidine nucleoside triphosphate <=> 2,5-Diamino-6-(5'-triphosphoryl-3',4'-trihydroxy-2'-oxopentyl)-amino-4-oxopyrimidine (R05048, EC 3.5.4.16). Catalysed by GTP cyclohydrolase IA: GCH1.
4) 2,5-Diamino-6-(5'-triphosphoryl-3',4'-trihydroxy-2'-oxopentyl)-amino-4-oxopyrimidine <=> 7,8-Dihydroneopterin 3'-triphosphate. 7,8-Dihydroneopterin 3'-triphosphate + H2O <=> 2,5-Diamino-6-(5'-triphosphoryl-3',4'-trihydroxy-2'-oxopentyl)-amino-4-oxopyrimidine (R04639, EC 3.5.4.16). Catalysed by GTP cyclohydrolase IA: GCH1.
5) 7,8-Dihydroneopterin 3'-triphosphate <=> 6-Pyruvoyltetrahydropterin. 7,8-Dihydroneopterin 3'-triphosphate <=> 6-Pyruvoyltetrahydropterin + Triphosphate (R04286, EC 4.2.3.12). Catalysed by 6-pyruvoyltetrahydropterin/6-carboxytetrahydropterin synthase: 122441826, PTS (122450191).
6) 6-Pyruvoyltetrahydropterin <=> Tetrahydrobiopterin. Tetrahydrobiopterin + 2 NADP+ <=> 6-Pyruvoyltetrahydropterin + 2 NADPH + 2 H+ (R08208, EC 1.1.1.153). Catalysed by sepiapterin reductase: SPR (122441517).

[Reaction sequence 35]
1) UDP <=> dUDP. Reaction R02018 (RRM1, RRM2, RRM2B), as in step 7 of reaction sequence 18.
2) dUDP <=> dUTP. Reaction R02331 (NME6, 122424262, NME3, NME4, NME2, NME1, NME7, AK9), as in step 8 of reaction sequence 18.
3) dUTP <=> dUMP. dUTP + H2O <=> dUMP + Diphosphate (R02100, EC 3.6.1.23). Catalysed by dUTP diphosphatase: DUT (122443636).
4) dUMP <=> dTMP. dUMP + 5,10-Methylenetetrahydrofolate <=> Dihydrofolate + dTMP (R02101, EC 2.1.1.45). Catalysed by thymidylate synthase: TYMS (122425596).
5) dTMP <=> dTDP. ATP + dTMP <=> ADP + dTDP (R02094, EC 2.7.4.9). Catalysed by dTMP kinase: DTYMK (122437344).
6) dTDP <=> dTTP. ATP + dTDP <=> ADP + dTTP (R02093, EC 2.7.4.6). Catalysed by nucleoside-diphosphate kinase: NME6, 122424262, NME3, NME4, NME2, NME1, NME7; adenylate/nucleoside-diphosphate kinase: AK9.

[Reaction sequence 36]
1) UDP-N-acetyl-alpha-D-glucosamine <=> N-Acetyl-D-mannosamine. UDP-N-acetyl-alpha-D-glucosamine + H2O <=> N-Acetyl-D-mannosamine + UDP (R00414, EC 3.2.1.183). Catalysed by bifunctional UDP-N-acetylglucosamine 2-epimerase / N-acetylmannosamine kinase: GNE (122453287).
2) N-Acetyl-D-mannosamine <=> N-Acetyl-D-mannosamine 6-phosphate. ATP + N-Acetyl-D-mannosamine <=> ADP + N-Acetyl-D-mannosamine 6-phosphate (R02705, EC 2.7.1.60). Catalysed by bifunctional UDP-N-acetylglucosamine 2-epimerase / N-acetylmannosamine kinase: GNE.
3) N-Acetyl-D-mannosamine 6-phosphate <=> N-Acetylneuraminate 9-phosphate. N-Acetylneuraminate 9-phosphate + Orthophosphate <=> N-Acetyl-D-mannosamine 6-phosphate + Phosphoenolpyruvate + H2O (R04435, EC 2.5.1.56, 2.5.1.57). Catalysed by sialic acid synthase: NANS (122452923).
4) N-Acetylneuraminate 9-phosphate <=> N-Acetylneuraminate. N-Acetylneuraminate 9-phosphate + H2O <=> N-Acetylneuraminate + Orthophosphate (R01805, EC 3.1.3.29). Catalysed by N-acylneuraminate-9-phosphatase: NANP (122447878).
5) N-Acetylneuraminate <=> CMP-N-acetylneuraminate. CTP + N-Acetylneuraminate <=> Diphosphate + CMP-N-acetylneuraminate (R01117, EC 2.7.7.43). Catalysed by N-acylneuraminate/3-deoxy-D-glycero-D-galacto-nononate cytidylyltransferase: CMAS (122423658).
6) CMP-N-acetylneuraminate <=> CMP-N-glycoloylneuraminate. CMP-N-acetylneuraminate + 2 Ferrocytochrome b5 + Oxygen + 2 H+ <=> CMP-N-glycoloylneuraminate + 2 Ferricytochrome b5 + H2O (R01115, EC 1.14.18.2). Catalysed by CMP-N-acetylneuraminate monooxygenase: 122429743.

[Reaction sequence 37]
1) Pregnenolone <=> 17alpha-Hydroxypregnenolone. Reaction R03783 (122445953, 122446740), as in step 1 of reaction sequence 24.
2) 17alpha-Hydroxypregnenolone <=> Dehydroepiandrosterone. Reaction R08517 (122445953, 122446740), as in step 2 of reaction sequence 30.
3) Dehydroepiandrosterone <=> Androstenedione. Reaction R01837 (122435367), as in step 3 of reaction sequence 30.
4) Androstenedione <=> Testosterone. Testosterone + NAD+ <=> Androstenedione + NADH + H+ (R01836, EC 1.1.1.239, 1.1.1.51). Catalysed by aldo-keto reductase family 1 member C3: 122447956, 122447958, 122447959, 122448269, 122448454, 122448455, 122448456, 122448511, 122448512, 122448583; 17beta-estradiol 17-dehydrogenase / 3alpha(17beta)-hydroxysteroid dehydrogenase (NAD+): HSD17B2 (122421656); 17beta-estradiol 17-dehydrogenase / all-trans-retinol dehydrogenase (NAD+) / 3alpha(17beta)-hydroxysteroid dehydrogenase (NAD+): 122427641; 17beta-estradiol 17-dehydrogenase / 3alpha(17beta)-hydroxysteroid dehydrogenase (NAD+) / 3-oxoacyl-[acyl-carrier protein] reductase alpha subunit: HSD17B8 (122429970). Alternatively: Testosterone + NADP+ <=> Androstenedione + NADPH + H+ (R01838, EC 1.1.1.51, 1.1.1.64). Catalysed by aldo-keto reductase family 1 member C3: 122447956, 122447958, 122447959, 122448269, 122448454, 122448455, 122448456, 122448511, 122448512, 122448583; testosterone 17beta-dehydrogenase (NADP+): HSD17B3.
5) Testosterone <=> Dihydrotestosterone. Dihydrotestosterone + NADP+ <=> Testosterone + NADPH + H+ (R02497, EC 1.3.1.22). Catalysed by 3-oxo-5-alpha-steroid 4-dehydrogenase 1: SRD5A1; 3-oxo-5-alpha-steroid 4-dehydrogenase 2: SRD5A2 (122441534); 3-oxo-5-alpha-steroid 4-dehydrogenase 3 / polyprenol reductase: SRD5A3 (122428312).

[Reaction sequence 38]
1) Progesterone <=> 17alpha-Hydroxyprogesterone. Progesterone + [Reduced NADPH---hemoprotein reductase] + Oxygen <=> 17alpha-Hydroxyprogesterone + [Oxidized NADPH---hemoprotein reductase] + H2O (R02211, EC 1.14.14.19). Catalysed by steroid 17alpha-monooxygenase / 17alpha-hydroxyprogesterone deacetylase: 122445953, 122446740.
2) 17alpha-Hydroxyprogesterone <=> 11-Deoxycortisol. 17alpha-Hydroxyprogesterone + [Reduced NADPH---hemoprotein reductase] + Oxygen <=> 11-Deoxycortisol + [Oxidized NADPH---hemoprotein reductase] + H2O (R03326, EC 1.14.14.16). Catalysed by steroid 21-monooxygenase: 122429310.
3) 11-Deoxycortisol <=> Cortisol. 11-Deoxycortisol + 2 Reduced ferredoxin + Oxygen + 2 H+ <=> Cortisol + 2 Oxidized ferredoxin + H2O (R02843, EC 1.14.15.4). Catalysed by steroid 11beta-monooxygenase: 122451091.
4) Cortisol <=> Cortisone. Cortisol + NAD+ <=> Cortisone + NADH + H+ (R02834, EC 1.1.1.-). Catalysed by corticosteroid 11-beta-dehydrogenase isozyme 2: HSD11B2 (122420474). Alternatively: Cortisol + NADP+ <=> Cortisone + NADPH + H+ (R02836, EC 1.1.1.146). Catalysed by corticosteroid 11-beta-dehydrogenase isozyme 1: HSD11B1L (122440271), 122452316, 122452545.

[Reaction sequence 39]
1) Ammonia <=> Carbamoyl phosphate. 2 ATP + Ammonia + CO2 + H2O <=> 2 ADP + Orthophosphate + Carbamoyl phosphate (R00149, EC 6.3.4.16). Catalysed by carbamoyl-phosphate synthase (ammonia): CPS1 (122426621).
2) Carbamoyl phosphate + L-Ornithine <=> L-Citrulline. Carbamoyl phosphate + L-Ornithine <=> Orthophosphate + L-Citrulline (R01398, EC 2.1.3.3). Catalysed by ornithine carbamoyltransferase: OTC (122435951).
3) L-Citrulline + L-Aspartate <=> N-(L-Arginino)succinate. ATP + L-Citrulline + L-Aspartate <=> AMP + Diphosphate + N-(L-Arginino)succinate (R01954, EC 6.3.4.5). Catalysed by argininosuccinate synthase: ASS1 (122442275).
4) N-(L-Arginino)succinate <=> L-Arginine + Fumarate. N-(L-Arginino)succinate <=> Fumarate + L-Arginine (R01086, EC 4.3.2.1). Catalysed by argininosuccinate lyase: ASL (122433411).
5) L-Arginine <=> L-Ornithine + Urea. L-Arginine + H2O <=> L-Ornithine + Urea (R00551, EC 3.5.3.1). Catalysed by arginase: 122432410, ARG1 (122433934), ARG2 (122443778).

[Reaction sequence 40]
1) IMP <=> Xanthosine 5'-phosphate. IMP + NAD+ + H2O <=> Xanthosine 5'-phosphate + NADH + H+ (R01130, EC 1.1.1.205). Catalysed by IMP dehydrogenase: IMPDH2 (122424277), IMPDH1 (122438611).
2) Xanthosine 5'-phosphate <=> GMP. ATP + Xanthosine 5'-phosphate + Ammonia <=> AMP + Diphosphate + GMP (R01230, EC 6.3.5.2). Catalysed by GMP synthase (glutamine-hydrolysing): GMPS (122445007). Alternatively: ATP + Xanthosine 5'-phosphate + L-Glutamine + H2O <=> AMP + Diphosphate + GMP + L-Glutamate (R01231, EC 6.3.5.2). Catalysed by GMP synthase (glutamine-hydrolysing): GMPS.
3) GMP <=> GDP. ATP + GMP <=> ADP + GDP (R00332, EC 2.7.4.8). Catalysed by guanylate kinase: GUK1 (122440615).
4) GDP <=> GTP. ATP + GDP <=> ADP + GTP (R00330, EC 2.7.4.6). Catalysed by nucleoside-diphosphate kinase: NME6, 122424262, NME3, NME4, NME2, NME1, NME7; adenylate/nucleoside-diphosphate kinase: AK9.

[Reaction sequence 41]
1) UMP <=> UDP. ATP + UMP <=> ADP + UDP (R00158, EC 2.7.4.14). Catalysed by UMP-CMP kinase: CMPK1 (122437010); UMP-CMP kinase 2, mitochondrial: CMPK2 (122442103).
2) UDP <=> UTP. ATP + UDP <=> ADP + UTP (R00156, EC 2.7.4.6). Catalysed by nucleoside-diphosphate kinase: NME6, 122424262, NME3, NME4, NME2, NME1, NME7; adenylate/nucleoside-diphosphate kinase: AK9.
3) UTP <=> CTP. ATP + UTP + Ammonia <=> ADP + Orthophosphate + CTP (R00571, EC 6.3.4.2). Catalysed by CTP synthase: CTPS2 (122434778), CTPS1 (122437145). Alternatively: ATP + UTP + L-Glutamine + H2O <=> ADP + Orthophosphate + CTP + L-Glutamate (R00573, EC 6.3.4.2). Catalysed by CTP synthase: CTPS2, CTPS1.
4) CTP <=> CDP. ATP + CDP <=> ADP + CTP (R00570, EC 2.7.4.6). Catalysed by nucleoside-diphosphate kinase: NME6, 122424262, NME3, NME4, NME2, NME1, NME7; adenylate/nucleoside-diphosphate kinase: AK9.

[Reaction sequence 42]
1) Tetrahydrofolate <=> 5,10-Methylenetetrahydrofolate. 5,10-Methylenetetrahydrofolate + Glycine + H2O <=> Tetrahydrofolate + L-Serine (R00945, EC 2.1.2.1). Catalysed by glycine hydroxymethyltransferase: SHMT2 (122427446), SHMT1 (122444022).
2) 5,10-Methylenetetrahydrofolate <=> 5,10-Methenyltetrahydrofolate. 5,10-Methylenetetrahydrofolate + NADP+ <=> 5,10-Methenyltetrahydrofolate + NADPH (R01220, EC 1.5.1.5). Catalysed by methylenetetrahydrofolate dehydrogenase (NADP+) / methenyltetrahydrofolate cyclohydrolase / formyltetrahydrofolate synthetase: MTHFD1 (122443744). Alternatively: 5,10-Methylenetetrahydrofolate + NAD+ <=> 5,10-Methenyltetrahydrofolate + NADH (R01218, EC 1.5.1.15). Catalysed by methylenetetrahydrofolate dehydrogenase(NAD+) / 5,10-methenyltetrahydrofolate cyclohydrolase: MTHFD2L (122428280), MTHFD2 (122441493).
3) 5,10-Methenyltetrahydrofolate <=> 10-Formyltetrahydrofolate. 5,10-Methenyltetrahydrofolate + H2O <=> 10-Formyltetrahydrofolate + H+ (R01655, EC 3.5.4.9). Catalysed by methylenetetrahydrofolate dehydrogenase (NADP+) / methenyltetrahydrofolate cyclohydrolase / formyltetrahydrofolate synthetase: MTHFD1; methylenetetrahydrofolate dehydrogenase(NAD+) / 5,10-methenyltetrahydrofolate cyclohydrolase: MTHFD2L, MTHFD2.
4) 10-Formyltetrahydrofolate <=> Tetrahydrofolate. Tetrahydrofolate + Formate + ATP <=> ADP + Orthophosphate + 10-Formyltetrahydrofolate (R00943, EC 6.3.4.3). Catalysed by methylenetetrahydrofolate dehydrogenase (NADP+) / methenyltetrahydrofolate cyclohydrolase / formyltetrahydrofolate synthetase: MTHFD1; monofunctional C1-tetrahydrofolate synthase, mitochondrial: MTHFD1L (122433889).

[Reaction sequence 43]
1) Pantothenate <=> D-4'-Phosphopantothenate. ATP + Pantothenate <=> ADP + D-4'-Phosphopantothenate (R03018, EC 2.7.1.33). Catalysed by type II pantothenate kinase: PANK1 (122446169), PANK2 (122448636), PANK3 (122454369).
2) D-4'-Phosphopantothenate <=> (R)-4'-Phosphopantothenoyl-L-cysteine. ATP + D-4'-Phosphopantothenate + L-Cysteine <=> AMP + Diphosphate + (R)-4'-Phosphopantothenoyl-L-cysteine (R04230, EC 6.3.2.51). Catalysed by phosphopantothenate---cysteine ligase (ATP): PPCS (122437134), 122446657.
3) (R)-4'-Phosphopantothenoyl-L-cysteine <=> Pantetheine 4'-phosphate. (R)-4'-Phosphopantothenoyl-L-cysteine <=> Pantetheine 4'-phosphate + CO2 (R03269, EC 4.1.1.36). Catalysed by phosphopantothenoylcysteine decarboxylase: PPCDC (122455077).
4) Pantetheine 4'-phosphate <=> Dephospho-CoA. ATP + Pantetheine 4'-phosphate <=> Diphosphate + Dephospho-CoA (R03035, EC 2.7.7.3). Catalysed by phosphopantetheine adenylyltransferase / dephospho-CoA kinase: COASY (122441487).
5) Dephospho-CoA <=> CoA. ATP + Dephospho-CoA <=> ADP + CoA (R00130, EC 2.7.1.24). Catalysed by phosphopantetheine adenylyltransferase / dephospho-CoA kinase: COASY.

[Reaction sequence 44]
1) Palmitoyl-CoA <=> 3-Dehydrosphinganine. Palmitoyl-CoA + L-Serine <=> 3-Dehydrosphinganine + CoA + CO2 (R01281, EC 2.3.1.50). Catalysed by serine palmitoyltransferase: SPTLC1 (122431779), SPTLC2 (122443911), SPTLC3 (122448289).
2) 3-Dehydrosphinganine <=> Sphinganine. Sphinganine + NADP+ <=> 3-Dehydrosphinganine + NADPH + H+ (R02978, EC 1.1.1.102). Catalysed by 3-dehydrosphinganine reductase: KDSR (122425489).
3) Sphinganine <=> Dihydroceramide. Acyl-CoA + Sphinganine <=> CoA + Dihydroceramide (R06517, EC 2.3.1.291, 2.3.1.297, 2.3.1.298, 2.3.1.299). Catalysed by sphingoid base N-stearoyltransferase: CERS1 (122440773); sphingoid base N-palmitoyltransferase: CERS5 (122427691), CERS6 (122453803); very-long-chain ceramide synthase: CERS2 (122434380), CERS4 (122440335); very-long-chain ceramide synthase / ultra-long-chain ceramide synthase: CERS3 (122455117).
4) Dihydroceramide <=> N-Acylsphingosine. Dihydroceramide + 2 Ferrocytochrome b5 + Oxygen + 2 H+ <=> N-Acylsphingosine + 2 Ferricytochrome b5 + 2 H2O (R06519, EC 1.14.19.17). Catalysed by sphingolipid 4-desaturase/C4-monooxygenase: DEGS2 (122419687), DEGS1 (122452210).
5) N-Acylsphingosine <=> Sphingosine. N-Acylsphingosine + H2O <=> Fatty acid + Sphingosine (R01494, EC 3.5.1.23). Catalysed by alkaline ceramidase: ACER1 (122440292), ACER2 (122453125); acid ceramidase: ASAH1 (122432358); neutral ceramidase: 122446694.

[Reaction sequence 45]
1) (Glc)3 (GlcNAc)2 (Man)9 (Asn)1 <=> (Glc)2 (GlcNAc)2 (Man)9 (Asn)1. H2O + G00009 <=> beta-D-Glucose + G00171 (R05979, EC 3.2.1.106). Catalysed by mannosyl-oligosaccharide glucosidase: MOGS (122441482).
2) (Glc)2 (GlcNAc)2 (Man)9 (Asn)1 <=> (Glc)1 (GlcNAc)2 (Man)9 (Asn)1. H2O + G00171 <=> D-Glucose + G00010 (R05980, EC 3.2.1.207). Catalysed by mannosyl-oligosaccharide alpha-1,3-glucosidase: GANAB (122430670).
3) (Glc)1 (GlcNAc)2 (Man)9 (Asn)1 <=> (GlcNAc)2 (Man)9 (Asn)1. H2O + G00010 <=> D-Glucose + G00011 (R05981, EC 3.2.1.207). Catalysed by mannosyl-oligosaccharide alpha-1,3-glucosidase: GANAB.
4) (GlcNAc)2 (Man)9 (Asn)1 <=> (GlcNAc)2 (Man)8 (Asn)1. H2O + G00011 <=> D-Mannose + G10694 (R06722, EC 3.2.1.209). Catalysed by endoplasmic reticulum Man9GlcNAc2 1,2-alpha-mannosidase: 122442403, MAN1B1 (122442546).
5) (GlcNAc)2 (Man)8 (Asn)1 <=> (GlcNAc)2 (Man)5 (Asn)1. G10694 + 3 H2O <=> G00012 + 3 D-Mannose (R12479, EC 3.2.1.113). Catalysed by mannosyl-oligosaccharide alpha-1,2-mannosidase: MAN1A1 (122422567), MAN1C1 (122426181), MAN1A2 (122435470).

[Reaction sequence 46 (genes listed for only part of it)]
1) Keratan sulfate <=> (Gal)2 (GlcNAc)2 (S)3. Reaction R07805. No gene is listed for this step.
2) (Gal)2 (GlcNAc)2 (S)3 <=> (Gal)2 (GlcNAc)2 (S)2. G01945 + H2O <=> G01977 + Sulfate (R07806, EC 3.1.6.4). Catalysed by N-acetylgalactosamine-6-sulfatase: GALNS (122420353).
3) (Gal)2 (GlcNAc)2 (S)2 <=> (Gal)1 (GlcNAc)2 (S)2. G01977 + H2O <=> G13073 + D-Galactose (R07807, EC 3.2.1.23). Catalysed by beta-galactosidase: GLB1 (122424898).
4) (Gal)1 (GlcNAc)2 (S)2 <=> (Gal)1 (GlcNAc)2 (S)1. G13073 + H2O <=> G13074 + Sulfate (R07808, EC 3.1.6.14). Catalysed by N-acetylglucosamine-6-sulfatase: GNS.
5) (Gal)1 (GlcNAc)2 (S)1 <=> (Gal)1 (GlcNAc)1 (S)1. G13074 + H2O <=> G01391 + N-Acetyl-D-glucosamine (R07809, EC 3.2.1.52). Catalysed by hexosaminidase: HEXA (122443123), 122454605, 122454606.
- Alternative to steps 4-5: (Gal)1 (GlcNAc)2 (S)2 <=> (Gal)1 (GlcNAc)1 (S)1. G13073 + H2O <=> G01391 + N-Acetyl-D-glucosamine 6-sulfate (R07810, EC 3.2.1.52). Catalysed by hexosaminidase: HEXA, 122454605, 122454606.

[Reaction sequence 47]
1) GTP <=> (8S)-3',8-Cyclo-7,8-dihydroguanosine 5'-triphosphate. GTP + S-Adenosyl-L-methionine + Reduced acceptor <=> (8S)-3',8-Cyclo-7,8-dihydroguanosine 5'-triphosphate + 5'-Deoxyadenosine + L-Methionine + Acceptor (R09394, EC 4.1.99.22). Catalysed by GTP 3',8-cyclase / cyclic pyranopterin monophosphate synthase: MOCS1 (122430169).
2) (8S)-3',8-Cyclo-7,8-dihydroguanosine 5'-triphosphate <=> Precursor Z. (8S)-3',8-Cyclo-7,8-dihydroguanosine 5'-triphosphate + H2O <=> Precursor Z + Diphosphate (R11372, EC 4.6.1.17). Catalysed by GTP 3',8-cyclase / cyclic pyranopterin monophosphate synthase: MOCS1.
3) Precursor Z <=> Molybdopterin. Precursor Z + 2 Thiocarboxy-[sulfur-carrier protein] <=> Molybdopterin + 2 Sulfur-carrier protein (R09395, EC 2.8.1.12). Catalysed by molybdopterin synthase catalytic subunit: MOCS2 (122454232).
4) Molybdopterin <=> Adenylated molybdopterin. ATP + Molybdopterin <=> Diphosphate + Adenylated molybdopterin (R09726, EC 2.7.7.75). Catalysed by gephyrin: GPHN (122443768).
5) Adenylated molybdopterin <=> Molybdoenzyme molybdenum cofactor. Adenylated molybdopterin + Molybdate <=> Molybdoenzyme molybdenum cofactor + AMP + H2O (R09735, EC 2.10.1.1). Catalysed by gephyrin: GPHN.

[Reaction sequence 48]
1) GMP <=> Guanosine. GMP + H2O <=> Guanosine + Orthophosphate (R01227, EC 3.1.3.5). Catalysed by 5'-nucleotidase: NT5C, NT5C1A, 122442041, NT5DC4, NT5M, NT5C2; 5'-nucleotidase: NT5E.
2) Guanosine <=> Guanine. Guanosine + Orthophosphate <=> Guanine + alpha-D-Ribose 1-phosphate (R02147, EC 2.4.2.1). Catalysed by purine-nucleoside phosphorylase: PNP; purine-nucleoside/S-methyl-5'-thioadenosine phosphorylase / adenosine deaminase: LACC1.
3) Guanine <=> Xanthine. Guanine + H2O <=> Xanthine + Ammonia (R01676, EC 3.5.4.3). Catalysed by guanine deaminase: GDA (122453160).
4) Xanthine <=> Urate. Reaction R02103 (XDH), as in step 7 of reaction sequence 17. Alternatively: Reaction R02107 (XDH), as in step 7 of reaction sequence 17.

[Reaction sequence 49]
1) L-Tyrosine <=> 3-Iodo-L-tyrosine. Hydroiodic acid + 3-Iodo-L-tyrosine <=> Iodine + L-Tyrosine (R03539, EC 1.11.1.8). Catalysed by thyroid peroxidase: TPO (122432081).
2) 3-Iodo-L-tyrosine <=> 3,5-Diiodo-L-tyrosine. Hydroiodic acid + 3,5-Diiodo-L-tyrosine <=> 3-Iodo-L-tyrosine + Iodine (R03973, EC 1.11.1.8). Catalysed by thyroid peroxidase: TPO.
3) 3,5-Diiodo-L-tyrosine <=> Triiodothyronine. 3-Iodo-L-tyrosine + 3,5-Diiodo-L-tyrosine + Hydrogen peroxide <=> Triiodothyronine + Dehydroalanine + 2 H2O (R03953, EC 1.11.1.8). Catalysed by thyroid peroxidase: TPO.
4) From the product of step 2: 3,5-Diiodo-L-tyrosine <=> Thyroxine. 2 3,5-Diiodo-L-tyrosine + Hydrogen peroxide <=> Thyroxine + Dehydroalanine + 2 H2O (R03208, EC 1.11.1.8). Catalysed by thyroid peroxidase: TPO.

This pathway is Metabolic pathways - Cervus canadensis (wapiti).
KEGG pathway ccad01100
